AGORA2 Ruminococcaceae nov ERR1022336: Vitamin B2 metabolism
Organism: Ruminococcaceae nov ERR1022336
4 reactions and 4 genes.

reaction | equation | compartment | EC | gene rule | PMID
GTPDPK: GTP diphosphokinase | ATP + GTP => AMP + Guanosine 3-diphosphate 5-triphosphate + H+ | cytosol | 2.7.6.5 | ERR1022336.contigs.RAST.CDS.424 | -
NTD5_a: 5-Nucleotidase (dTMP) | H2O + NMN => phosphate + N-Ribosylnicotinamide | cytosol | 3.1.3.35, 3.1.3.5, 3.1.3.89 | ERR1022336.contigs.RAST.CDS.2155 or ERR1022336.contigs.RAST.CDS.709 | -
RBFK: Riboflavin Kinase | ATP + Riboflavin => ADP + FMN + H+ | cytosol | 2.7.1.26 | ERR1022336.contigs.RAST.CDS.734 and ERR1022336.contigs.RAST.CDS.734 | -
FMNAT: FMN Adenylyltransferase | ATP + FMN + H+ => FAD + Diphosphate | cytosol | 2.7.7.2 | ERR1022336.contigs.RAST.CDS.734 and ERR1022336.contigs.RAST.CDS.734 | -

Genes: ERR1022336.contigs.RAST.CDS.734, ERR1022336.contigs.RAST.CDS.424, ERR1022336.contigs.RAST.CDS.2155, ERR1022336.contigs.RAST.CDS.709